One subsystem of SRR9222312.asm1 (Gibbons-Lab/2021_microbiome_course_data), a genome-scale metabolic model of an organism or community that the file does not name: 16 reactions and 15 genes.
The model file names no subsystems; reactions are grouped by the subsystem or pathway that their identifiers have in BiGG, VMH, KEGG or MetaCyc, so a group may be only a fragment of its pathway.

1. Alcohol dehydrogenase (butanol) NADP depnedent, EC 1.1.1.-, 1.1.1.1, 1.1.1.188, 1.1.1.2, 1.1.1.21
   Butanol + Nicotinamide adenine dinucleotide phosphate → Butanal + H+ + Nicotinamide adenine dinucleotide phosphate - reduced  (cytosol)
   Genes: k141_28_81

2. Butanol synthase, EC 1.1.1.-
   Butanal + H+ + Nicotinamide adenine dinucleotide - reduced ⇌ 1-Butanol + Nicotinamide adenine dinucleotide  (cytosol)
   Genes: k141_21_112 or k141_25_164 or k141_27_132 or k141_28_81

3. Butanol synthase (NADPH), EC 1.1.1.-, 1.1.1.1, 1.1.1.188, 1.1.1.2, 1.1.1.21
   Butanal + H+ + Nicotinamide adenine dinucleotide phosphate - reduced → 1-Butanol + Nicotinamide adenine dinucleotide phosphate  (cytosol)
   Genes: k141_28_81

4. 3-HYDROXYBUTYRATE-DEHYDROGENASE-RXN, EC 1.1.1.30
   (R)-3-Hydroxybutanoate + Nicotinamide adenine dinucleotide ⇌ Acetoacetate + H+ + Nicotinamide adenine dinucleotide - reduced  (cytosol)
   Genes: k141_25_164

5. BNOCA
   Butanoyl-CoA + H+ + Nicotinamide adenine dinucleotide phosphate - reduced → Butanal + Coenzyme A + Nicotinamide adenine dinucleotide phosphate  (cytosol)
   Genes: k141_28_81

6. Butyryl-coA reductase (NADH), EC 1.2.1.10, 1.2.1.57, 1.2.1.87
   Butanoyl-CoA + H+ + Nicotinamide adenine dinucleotide - reduced → Butanal + Coenzyme A + Nicotinamide adenine dinucleotide  (cytosol)
   Genes: k141_28_81

7. R R  butanediol dehydrogenase, EC 1.1.1.4
   R R 2 3 Butanediol + Nicotinamide adenine dinucleotide ⇌ R Acetoin + H+ + Nicotinamide adenine dinucleotide - reduced  (cytosol)
   Genes: k141_21_136

8. Acetoin dehydrogenase, EC 1.1.1.303
   R Acetoin + Nicotinamide adenine dinucleotide → Diacetyl + H+ + Nicotinamide adenine dinucleotide - reduced  (cytosol)
   Genes: k141_21_136

9. ACTD_1
   Diacetyl + Nicotinamide adenine dinucleotide - reduced + H+ → R Acetoin + Nicotinamide adenine dinucleotide  (cytosol)
   Genes: k141_27_492

10. Acetoin dehydrogenase
   R Acetoin + Nicotinamide adenine dinucleotide phosphate → Diacetyl + H+ + Nicotinamide adenine dinucleotide phosphate - reduced  (cytosol)
   Genes: k141_21_136

11. SAOR
   Diacetyl + Nicotinamide adenine dinucleotide - reduced + H+ → S-acetoin + Nicotinamide adenine dinucleotide  (cytosol)
   Genes: k141_27_492

12. AAAN
   Acetaldehyde + Acetyl-CoA + H+ + Nicotinamide adenine dinucleotide - reduced ⇌ S-acetoin + Coenzyme A + Nicotinamide adenine dinucleotide  (cytosol)
   Genes: k141_13_3 and k141_13_4 and k141_13_5 and k141_13_6

13. Butyrate kinase, EC 2.7.2.7
   ATP + Butyrate (n-C4:0) ⇌ ADP + Butanoyl phosphate  (cytosol)

14. Phosphate butyryltransferase, EC 2.3.1.19
   Butanoyl-CoA + Phosphate ⇌ Butanoyl phosphate + Coenzyme A  (cytosol)
   Genes: k141_26_59

15. HCO3 equilibration reaction, EC 4.2.1.1
   CO2 + H2O ⇌ H+ + Bicarbonate  (cytosol)
   Genes: k141_20_148 or k141_27_169 or k141_28_20 (can also be spontaneous)

16. HMGL_2
   Hydroxymethylglutaryl CoA → Acetoacetate + Acetyl-CoA  (cytosol)
   Genes: k141_27_498

Subsystem: Butanoate metabolism